MAG4 (Sahak212/metabolic_models): tetrapyrrole biosynthesis II (from glycine)
Organism: an organism or community that the file does not name
3 reactions and 3 genes.

reaction | equation | compartment | EC | gene rule | PMID
rxn00029_c0: 5-aminolevulinate hydro-lyase (adding 5-aminolevulinate and cyclizing; porphobilinogen-forming) | 2 5-Aminolevulinate -> 2 H2O + H+ + Porphobilinogen | cytosol | 4.2.1.24 | contig_3_82110_81208 | -
rxn00060_c0: porphobilinogen:(4-[2-carboxyethyl]-3-[carboxymethyl]pyrrol-2-yl)methyltransferase (hydrolysing) | H2O + 4 Porphobilinogen -> 4 NH3 + Hydroxymethylbilane | cytosol | 2.5.1.61, 4.3.1.8 | contig_3_85974_85072 | -
rxn02264_c0: Hydroxymethylbilane hydro-lyase(cyclizing) | Hydroxymethylbilane <-> H2O + UroporphyrinogenIII | cytosol | 4.2.1.75 | contig_3_85037_83541 | -